One subsystem of AGORA 1.03 Paraprevotella clara YIT 11840, a genome-scale metabolic model of Paraprevotella clara YIT 11840: 18 reactions and 4 genes.

- L-alanyl-L-aspartate + Water ⇌ L-alanine + L-aspartate(1-) in the cytosol. Hydrolysis of L-alanyl-L-aspartate, encoded by (g.27713.CDS.3194 or g.27713.CDS.2731) or (g.27713.CDS.1403 or g.27713.CDS.2219).
- L-alanyl-L-glutamine + Water ⇌ L-alanine + L-glutamine in the cytosol. Hydrolysis of L-alanyl-L-glutamine, encoded by (g.27713.CDS.3194 or g.27713.CDS.2731) or (g.27713.CDS.2219 or g.27713.CDS.1403).
- L-alanyl-L-glutamate + Water ⇌ L-alanine + L-glutamate(1-) in the cytosol. Hydrolysis of L-alanyl-L-glutamate, encoded by (g.27713.CDS.2731 or g.27713.CDS.3194) or (g.27713.CDS.2219 or g.27713.CDS.1403).
- L-alanylglycine + Water ⇌ L-alanine + Glycine in the cytosol. Hydrolysis of L-alanylglycine, encoded by (g.27713.CDS.2731 or g.27713.CDS.3194) or (g.27713.CDS.1403 or g.27713.CDS.2219).
- L-alanyl-L-histidine + Water ⇌ L-alanine + L-histidine in the cytosol. Hydrolysis of L-alanyl-L-histidine, encoded by (g.27713.CDS.2731 or g.27713.CDS.3194) or (g.27713.CDS.2219 or g.27713.CDS.1403).
- L-alanyl-L-leucine + Water ⇌ L-alanine + L-leucine in the cytosol. Hydrolysis of L-alanyl-L-leucine, encoded by (g.27713.CDS.2731 or g.27713.CDS.3194) or (g.27713.CDS.2219 or g.27713.CDS.1403).
- L-alanyl-L-threonine + Water ⇌ L-alanine + L-threonine in the cytosol. Hydrolysis of L-alanyl-L-threonine, encoded by (g.27713.CDS.3194 or g.27713.CDS.2731) or (g.27713.CDS.1403 or g.27713.CDS.2219).
- Water + L-methionyl-L-alanine ⇌ L-alanine + L-methionine in the cytosol. Hydrolysis of L-methionyl-L-alanine, encoded by (g.27713.CDS.3194 or g.27713.CDS.2731) or (g.27713.CDS.1403 or g.27713.CDS.2219).
- Glycyl-L-methionine + Water ⇌ Glycine + L-methionine in the cytosol. Hydrolysis of Glycyl-L-methionine, encoded by (g.27713.CDS.3194 or g.27713.CDS.2731) or (g.27713.CDS.1403 or g.27713.CDS.2219).
- Glycyl-L-asparagine + Water ⇌ L-asparagine + Glycine in the cytosol. Hydrolysis of Glycyl-L-asparagine, encoded by (g.27713.CDS.2731 or g.27713.CDS.3194) or (g.27713.CDS.2219 or g.27713.CDS.1403).
- Glycyl-L-aspartate + Water ⇌ L-aspartate(1-) + Glycine in the cytosol. Hydrolysis of Glycyl-L-aspartate, encoded by (g.27713.CDS.2731 or g.27713.CDS.3194) or (g.27713.CDS.2219 or g.27713.CDS.1403).
- Glycyl-L-glutamine + Water ⇌ L-glutamine + Glycine in the cytosol. Hydrolysis of Glycyl-L-glutamine, encoded by (g.27713.CDS.2731 or g.27713.CDS.3194) or (g.27713.CDS.2219 or g.27713.CDS.1403).
- Glycyl-L-glutamate + Water ⇌ L-glutamate(1-) + Glycine in the cytosol. Hydrolysis of Glycyl-L-glutamate, encoded by (g.27713.CDS.2731 or g.27713.CDS.3194) or (g.27713.CDS.1403 or g.27713.CDS.2219).
- Glycylleucine + Water ⇌ Glycine + L-leucine in the cytosol. Hydrolysis of Glycylleucine (EC 3.4.11.2), encoded by (g.27713.CDS.2731 or g.27713.CDS.3194) or (g.27713.CDS.1403 or g.27713.CDS.2219).
- Glycylphenylalanine + Water ⇌ Glycine + L-phenylalanine in the cytosol. Hydrolysis of Glycylphenylalanine (EC 3.4.11.2, 3.4.13), encoded by (g.27713.CDS.2731 or g.27713.CDS.3194) or (g.27713.CDS.2219 or g.27713.CDS.1403).
- Glycylproline + Water ⇌ Glycine + L-proline in the cytosol. Hydrolysis of Prolylglycine (EC 3.4.13.18), encoded by (g.27713.CDS.3194 or g.27713.CDS.2731) or (g.27713.CDS.2219 or g.27713.CDS.1403).
- Glycyl-L-tyrosine + Water ⇌ Glycine + L-tyrosine in the cytosol. Hydrolysis of Glycyl-L-tyrosine, encoded by (g.27713.CDS.2731 or g.27713.CDS.3194) or (g.27713.CDS.2219 or g.27713.CDS.1403).
- Gly-Cys + Water → L-cysteine + Glycine in the cytosol. Gly-Cys aminopeptidase, encoded by (g.27713.CDS.3194 or g.27713.CDS.2731) or (g.27713.CDS.1403 or g.27713.CDS.2219).

Genes: g.27713.CDS.3194, g.27713.CDS.2731, g.27713.CDS.1403, g.27713.CDS.2219

Subsystem: Peptide metabolism